Rhodosporidium toruloides-GEM_v1.3.0 (SysBioChalmers/MESBcourse): Valine, leucine and isoleucine biosynthesis
Organism: Rhodotorula toruloides NP11
22 reactions and 12 genes.

1. 2-oxo-4-methyl-3-carboxypentanoate decarboxylation (r_0030), EC 2.6.1.42
   (2S)-2-isopropyl-3-oxosuccinate + H+ → 4-methyl-2-oxopentanoate + carbon dioxide  (mitochondrion)
   Genes: RHTO_08045
   Rhea 25078; KEGG R01652; MetaNetX MNXR102180
   Note: Included by getModelFromHomology

2. leucine transaminase (r_0700), EC 2.6.1.42
   2-oxoglutarate + L-leucine ⇌ 4-methyl-2-oxopentanoate + L-glutamate  (mitochondrion)
   Genes: RHTO_08045
   Rhea 18321; KEGG R01090; MetaNetX MNXR96229
   Note: Included by getModelFromHomology

3. isoleucine transaminase (r_0664), EC 2.6.1.42
   2-oxoglutarate + L-isoleucine ⇌ (S)-3-methyl-2-oxopentanoate + L-glutamate  (mitochondrion)
   Genes: RHTO_08045
   Rhea 24801; KEGG R02199; MetaNetX MNXR96228
   Note: Included by getModelFromHomology

4. valine transaminase, mitochondiral (r_1088), EC 2.6.1.42
   2-oxoglutarate + L-valine ⇌ 3-methyl-2-oxobutanoate + L-glutamate  (mitochondrion)
   Genes: RHTO_08045
   Rhea 24813; KEGG R01214; MetaNetX MNXR96230
   Note: Included by getModelFromHomology

5. 2-isopropylmalate synthase (r_0025), EC 2.3.3.13
   3-methyl-2-oxobutanoate + acetyl-CoA + H2O → 2-isopropylmalate + coenzyme A + H+  (mitochondrion)
   Genes: RHTO_03109
   Rhea 21524; KEGG R01213; MetaNetX MNXR100879;MNXR132738
   Note: Included by getModelFromHomology

6. 3-isopropylmalate dehydratase (r_0060), EC 4.2.1.33
   (2R,3S)-3-isopropylmalate ⇌ 2-isopropylmaleic acid + H2O  (cytoplasm)
   Genes: RHTO_07040
   Rhea 10676; KEGG R04001; MetaNetX MNXR100827;MNXR141683
   Note: Included by getModelFromHomology

7. 2-isopropylmalate hydratase (r_0023), EC 4.2.1.33
   2-isopropylmaleic acid + H2O ⇌ 2-isopropylmalate  (cytoplasm)
   Genes: RHTO_07040
   Rhea 16293; KEGG R03968; MetaNetX MNXR100826;MNXR132709
   Note: Included by getModelFromHomology

8. 3-isopropylmalate dehydrogenase (r_0061), EC 1.1.1.85
   (2R,3S)-3-isopropylmalate + NAD → (2S)-2-isopropyl-3-oxosuccinate + H+ + NADH  (cytoplasm)
   Genes: RHTO_07196
   Rhea 10892; KEGG R04426; MetaNetX MNXR100878;MNXR142034
   Note: Included by getModelFromHomology

9. 2-oxo-4-methyl-3-carboxypentanoate decarboxylation (r_0029), EC 2.6.1.42
   (2S)-2-isopropyl-3-oxosuccinate + H+ → 4-methyl-2-oxopentanoate + carbon dioxide  (cytoplasm)
   Genes: RHTO_05760
   Rhea 25078; KEGG R01652; MetaNetX MNXR102180
   Note: Included by getModelFromHomology

10. leucine transaminase (r_0699), EC 2.6.1.42
   2-oxoglutarate + L-leucine ⇌ 4-methyl-2-oxopentanoate + L-glutamate  (cytoplasm)
   Genes: RHTO_05760
   Rhea 18321; KEGG R01090; MetaNetX MNXR96229
   Note: Included by getModelFromHomology

11. isoleucine transaminase (r_0663), EC 2.6.1.42
   2-oxoglutarate + L-isoleucine ⇌ (S)-3-methyl-2-oxopentanoate + L-glutamate  (cytoplasm)
   Genes: RHTO_05760
   Rhea 24801; KEGG R02199; MetaNetX MNXR96228
   Note: Included by getModelFromHomology

12. valine transaminase (r_1087), EC 2.6.1.42
   2-oxoglutarate + L-valine ⇌ 3-methyl-2-oxobutanoate + L-glutamate  (cytoplasm)
   Genes: RHTO_05760
   Rhea 24813; KEGG R01214; MetaNetX MNXR96230
   Note: Included by getModelFromHomology

13. 2-isopropylmalate synthase (r_0024), EC 2.3.3.13
   3-methyl-2-oxobutanoate + acetyl-CoA + H2O → 2-isopropylmalate + coenzyme A + H+  (cytoplasm)
   Genes: RHTO_03109
   Rhea 21524; KEGG R01213; MetaNetX MNXR100879;MNXR132738
   Note: Included by getModelFromHomology

14. acetolactate synthase (r_0097), EC 2.2.1.6
   H+ + 2 pyruvate → 2-acetyllactic acid + carbon dioxide  (mitochondrion)
   Genes: (RHTO_03988 and RHTO_03298) or RHTO_03298
   Rhea 20501; KEGG R00006; MetaNetX MNXR106335
   Note: Included by getModelFromHomology

15. acetohydroxy acid isomeroreductase (r_0096), EC 1.1.1.86
   2-acetyllactic acid + H+ + NADPH → (R)-2,3-dihydroxy-3-methylbutanoate + NADP(+)  (mitochondrion)
   Genes: RHTO_04566
   KEGG R03051; MetaNetX MNXR107913
   Note: Included by getModelFromHomology

16. dihydroxy-acid dehydratase (2,3-dihydroxy-3-methylbutanoate) (r_0352), EC 4.2.1.9
   (R)-2,3-dihydroxy-3-methylbutanoate → 3-methyl-2-oxobutanoate + H2O  (mitochondrion)
   Genes: RHTO_06694 or RHTO_08062
   Rhea 24809;20936; KEGG R04441;R01209; MetaNetX MNXR97358;MNXR106867
   Note: Included by getModelFromHomology

17. L-serine deaminase (r_0689), EC 4.3.1.17, 4.3.1.19
   L-serine → ammonium + pyruvate  (cytoplasm)
   Genes: RHTO_04169
   Rhea 19169; KEGG R00220;R00223; MetaNetX MNXR104339
   Note: Included by getModelFromHomology

18. L-threonine deaminase (r_0692), EC 4.3.1.17, 4.3.1.19
   L-threonine → 2-oxobutanoate + ammonium  (cytoplasm)
   Genes: RHTO_04169
   Rhea 22108; KEGG R00996; MetaNetX MNXR104714
   Note: Included by getModelFromHomology

19. L-threonine deaminase (r_0693), EC 4.3.1.19
   L-threonine → 2-oxobutanoate + ammonium  (mitochondrion)
   Genes: RHTO_06004
   Rhea 22108; KEGG R00996; MetaNetX MNXR104714
   Note: Included by getModelFromHomology

20. 2-aceto-2-hydroxybutanoate synthase (r_0016), EC 2.2.1.6
   2-oxobutanoate + H+ + pyruvate → (S)-2-acetyl-2-hydroxybutanoate + carbon dioxide  (mitochondrion)
   Genes: (RHTO_03988 and RHTO_03298) or RHTO_03298
   Rhea 27654; KEGG R08648; MetaNetX MNXR95260
   Note: Included by getModelFromHomology

21. ketol-acid reductoisomerase (2-aceto-2-hydroxybutanoate) (r_0669), EC 1.1.1.86
   (S)-2-acetyl-2-hydroxybutanoate + H+ + NADPH → (2R,3R)-2,3-dihydroxy-3-methylpentanoate + NADP(+)  (mitochondrion)
   Genes: RHTO_04566
   Rhea 13493; MetaNetX MNXR100902
   Note: Included by getModelFromHomology

22. dihydroxy-acid dehydratase (2,3-dihydroxy-3-methylpentanoate) (r_0353), EC 4.2.1.9
   (2R,3R)-2,3-dihydroxy-3-methylpentanoate → (S)-3-methyl-2-oxopentanoate + H2O  (mitochondrion)
   Genes: RHTO_06694 or RHTO_08062
   Rhea 27694; KEGG R05070; MetaNetX MNXR97359;MNXR134508
   Note: Included by getModelFromHomology

Genes: RHTO_03988, RHTO_03298, RHTO_07040, RHTO_03109, RHTO_05760, RHTO_08045, RHTO_07196, RHTO_04566, RHTO_06694, RHTO_08062, RHTO_04169, RHTO_06004